Nucleotide salvage pathway in Enterococcus durans ERR2230121
Subsystem of AGORA2 Enterococcus durans ERR2230121, a genome-scale metabolic model of Enterococcus durans ERR2230121, version 2.01. It holds 4 reactions and 4 genes.

reaction | equation | compartment | EC | gene rule | PMID
ADPT: Adenine Phosphoribosyltransferase | Adenine + 5-Phospho-alpha-D-ribose 1-diphosphate -> AMP + Diphosphate | cytosol | 2.4.2.7, 2.4.2.8 | ERR2230121.contigs.RAST.CDS.1860 | -
GUAPRT: Guanine Phosphoribosyltransferase | Guanine + 5-Phospho-alpha-D-ribose 1-diphosphate -> GMP + Diphosphate | cytosol | 2.4.2.22, 2.4.2.7, 2.4.2.8 | ERR2230121.contigs.RAST.CDS.1638 | -
HXPRT: Hypoxanthine Phosphoribosyltransferase (Hypoxanthine) | Hypoxanthine + 5-Phospho-alpha-D-ribose 1-diphosphate -> IMP + Diphosphate | cytosol | 2.4.2.8 | ERR2230121.contigs.RAST.CDS.1638 | -
UPPRT: uracil phosphoribosyltransferase | 5-Phospho-alpha-D-ribose 1-diphosphate + uracil -> Diphosphate + UMP | cytosol | 2.4.2.9 | (ERR2230121.contigs.RAST.CDS.2601 or ERR2230121.contigs.RAST.CDS.375) and ERR2230121.contigs.RAST.CDS.2601 | -

Genes: ERR2230121.contigs.RAST.CDS.1860, ERR2230121.contigs.RAST.CDS.1638, ERR2230121.contigs.RAST.CDS.2601, ERR2230121.contigs.RAST.CDS.375